One subsystem of SRR9222456.asm1 (Gibbons-Lab/2021_microbiome_course_data), a genome-scale metabolic model of an organism or community that the file does not name: 180 reactions and 120 genes (part 2 of 2).
The model file names no subsystems; reactions are grouped by the subsystem or pathway that their identifiers have in BiGG, VMH, KEGG or MetaCyc, so a group may be only a fragment of its pathway.

94. Nitrogen exchange, diffusion (periplasm)
   Nitrogen [periplasm] <=> Nitrogen [cytosol]

95. Ammonia transport out via proton antiport
   H+ [periplasm] + Ammonium [cytosol] => H+ [cytosol] + Ammonium [periplasm]
   Genes: k79_83_64

96. NMN permease (periplasm)
   NMN [periplasm] => NMN [cytosol]
   Genes: k79_53_2

97. Nitrate transport via ABC system (periplasm), EC 3.6.3.26
   ATP [cytosol] + H2O [cytosol] + Nitrate [periplasm] => ADP [cytosol] + H+ [cytosol] + Nitrate [cytosol] + Phosphate [cytosol]
   Genes: k79_100_134 or k79_77_118 or (k79_100_134 and k79_77_118) or (k79_77_117 and k79_77_118) or (k79_100_134 and k79_77_117 and k79_77_118)

98. Ornithine transport via ABC system (periplasm), EC 3.6.3.21
   ATP [cytosol] + H2O [cytosol] + Ornithine [periplasm] => ADP [cytosol] + H+ [cytosol] + Ornithine [cytosol] + Phosphate [cytosol]
   Genes: k79_36_10 or k79_88_29 or (k79_152_19 and k79_36_10) or (k79_36_10 and k79_6_5) or (k79_104_9 and k79_152_17 and k79_36_10)

99. Phosphatidate transport via ABC system (n-C12:0, periplasm)
   ATP [cytosol] + H2O [cytosol] + 1,2-didodecanoyl-sn-glycerol 3-phosphate [cytosol] => ADP [cytosol] + H+ [cytosol] + 1,2-didodecanoyl-sn-glycerol 3-phosphate [periplasm] + Phosphate [cytosol]
   Genes: k79_77_11

100. Phosphatidate transport via ABC system (n-C14:0, periplasm)
   ATP [cytosol] + H2O [cytosol] + 1,2-ditetradecanoyl-sn-glycerol 3-phosphate [cytosol] => ADP [cytosol] + H+ [cytosol] + 1,2-ditetradecanoyl-sn-glycerol 3-phosphate [periplasm] + Phosphate [cytosol]
   Genes: k79_77_11

101. Phosphatidate transport via ABC system (n-C14:1, periplasm)
   ATP [cytosol] + H2O [cytosol] + 1,2-ditetradec-7-enoyl-sn-glycerol 3-phosphate [cytosol] => ADP [cytosol] + H+ [cytosol] + 1,2-ditetradec-7-enoyl-sn-glycerol 3-phosphate [periplasm] + Phosphate [cytosol]
   Genes: k79_77_11

102. Phosphatidate transport via ABC system (n-C16:0, periplasm)
   ATP [cytosol] + H2O [cytosol] + 1,2-dihexadecanoyl-sn-glycerol 3-phosphate [cytosol] => ADP [cytosol] + H+ [cytosol] + 1,2-dihexadecanoyl-sn-glycerol 3-phosphate [periplasm] + Phosphate [cytosol]
   Genes: k79_77_11

103. Phosphatidate transport via ABC system (n-C16:1, periplasm)
   ATP [cytosol] + H2O [cytosol] + 1,2-dihexadec-9-enoyl-sn-glycerol 3-phosphate [cytosol] => ADP [cytosol] + H+ [cytosol] + 1,2-dihexadec-9-enoyl-sn-glycerol 3-phosphate [periplasm] + Phosphate [cytosol]
   Genes: k79_77_11

104. Phosphatidate transport via ABC system (n-C18:0, periplasm)
   ATP [cytosol] + H2O [cytosol] + 1,2-dioctadecanoyl-sn-glycerol 3-phosphate [cytosol] => ADP [cytosol] + H+ [cytosol] + 1,2-dioctadecanoyl-sn-glycerol 3-phosphate [periplasm] + Phosphate [cytosol]
   Genes: k79_77_11

105. Phosphatidate transport via ABC system (n-C18:1, periplasm)
   ATP [cytosol] + H2O [cytosol] + 1,2-dioctadec-11-enoyl-sn-glycerol 3-phosphate [cytosol] => ADP [cytosol] + H+ [cytosol] + 1,2-dioctadec-11-enoyl-sn-glycerol 3-phosphate [periplasm] + Phosphate [cytosol]
   Genes: k79_77_11

106. Phosphatidylethanolamine transport via ABC system (n-C12:0, periplasm)
   ATP [cytosol] + H2O [cytosol] + Phosphatidylethanolamine (didodecanoyl, n-C12:0) [cytosol] => ADP [cytosol] + H+ [cytosol] + Phosphatidylethanolamine (didodecanoyl, n-C12:0) [periplasm] + Phosphate [cytosol]
   Genes: k79_77_11

107. Phosphatidylethanolamine transport via ABC system (n-C14:1, periplasm)
   ATP [cytosol] + H2O [cytosol] + Phosphatidylethanolamine (ditetradec-7-enoyl, n-C14:1) [cytosol] => ADP [cytosol] + H+ [cytosol] + Phosphatidylethanolamine (ditetradec-7-enoyl, n-C14:1) [periplasm] + Phosphate [cytosol]
   Genes: k79_77_11

108. Phosphatidylethanolamine transport via ABC system (n-C16:1, periplasm)
   ATP [cytosol] + H2O [cytosol] + Phosphatidylethanolamine (dihexadec-9enoyl, n-C16:1) [cytosol] => ADP [cytosol] + H+ [cytosol] + Phosphatidylethanolamine (dihexadec-9enoyl, n-C16:1) [periplasm] + Phosphate [cytosol]
   Genes: k79_77_11

109. Phosphatidylglycerol transport via ABC system (n-C12:0, periplasm)
   ATP [cytosol] + H2O [cytosol] + Phosphatidylglycerol (didodecanoyl, n-C12:0) [cytosol] => ADP [cytosol] + H+ [cytosol] + Phosphatidylglycerol (didodecanoyl, n-C12:0) [periplasm] + Phosphate [cytosol]
   Genes: k79_77_11

110. Phosphatidylglycerol transport via ABC system (n-C14:0, periplasm)
   ATP [cytosol] + H2O [cytosol] + Phosphatidylglycerol (ditetradecanoyl, n-C14:0) [cytosol] => ADP [cytosol] + H+ [cytosol] + Phosphatidylglycerol (ditetradecanoyl, n-C14:0) [periplasm] + Phosphate [cytosol]
   Genes: k79_77_11

111. Phosphatidylglycerol transport via ABC system (n-C14:1, periplasm)
   ATP [cytosol] + H2O [cytosol] + Phosphatidylglycerol (ditetradec-7-enoyl, n-C14:1) [cytosol] => ADP [cytosol] + H+ [cytosol] + Phosphatidylglycerol (ditetradec-7-enoyl, n-C14:1) [periplasm] + Phosphate [cytosol]
   Genes: k79_77_11

112. Phosphatidylglycerol transport via ABC system (n-C16:0, periplasm)
   ATP [cytosol] + H2O [cytosol] + Phosphatidylglycerol (dihexadecanoyl, n-C16:0) [cytosol] => ADP [cytosol] + H+ [cytosol] + Phosphatidylglycerol (dihexadecanoyl, n-C16:0) [periplasm] + Phosphate [cytosol]
   Genes: k79_77_11

113. Phosphatidylglycerol transport via ABC system (n-C16:1, periplasm)
   ATP [cytosol] + H2O [cytosol] + Phosphatidylglycerol (dihexadec-9-enoyl, n-C16:1) [cytosol] => ADP [cytosol] + H+ [cytosol] + Phosphatidylglycerol (dihexadec-9-enoyl, n-C16:1) [periplasm] + Phosphate [cytosol]
   Genes: k79_77_11

114. Phosphatidylglycerol transport via ABC system (n-C18:0, periplasm)
   ATP [cytosol] + H2O [cytosol] + Phosphatidylglycerol (dioctadecanoyl, n-C18:0) [cytosol] => ADP [cytosol] + H+ [cytosol] + Phosphatidylglycerol (dioctadecanoyl, n-C18:0) [periplasm] + Phosphate [cytosol]
   Genes: k79_77_11

115. Phosphatidylglycerol transport via ABC system (n-C18:1, periplasm)
   ATP [cytosol] + H2O [cytosol] + Phosphatidylglycerol (dioctadec-11-enoyl, n-C18:1) [cytosol] => ADP [cytosol] + H+ [cytosol] + Phosphatidylglycerol (dioctadec-11-enoyl, n-C18:1) [periplasm] + Phosphate [cytosol]
   Genes: k79_77_11

116. Phosphatidylglycerophosphate transport via ABC system (n-C12:0, periplasm)
   ATP [cytosol] + H2O [cytosol] + Phosphatidylglycerophosphate (didodecanoyl, n-C12:0) [cytosol] => ADP [cytosol] + H+ [cytosol] + Phosphatidylglycerophosphate (didodecanoyl, n-C12:0) [periplasm] + Phosphate [cytosol]
   Genes: k79_77_11

117. Phosphatidylglycerophosphate transport via ABC system (n-C14:0, periplasm)
   ATP [cytosol] + H2O [cytosol] + Phosphatidylglycerophosphate (ditetradecanoyl, n-C14:0) [cytosol] => ADP [cytosol] + H+ [cytosol] + Phosphatidylglycerophosphate (ditetradecanoyl, n-C14:0) [periplasm] + Phosphate [cytosol]
   Genes: k79_77_11

118. Phosphatidylglycerophosphate transport via ABC system (n-C14:1, periplasm)
   ATP [cytosol] + H2O [cytosol] + Phosphatidylglycerophosphate (ditetradec-7-enoyl, n-C14:1) [cytosol] => ADP [cytosol] + H+ [cytosol] + Phosphatidylglycerophosphate (ditetradec-7-enoyl, n-C14:1) [periplasm] + Phosphate [cytosol]
   Genes: k79_77_11

119. Phosphatidylglycerophosphate transport via ABC system (n-C16:0, periplasm)
   ATP [cytosol] + H2O [cytosol] + Phosphatidylglycerophosphate (dihexadecanoyl, n-C16:0) [cytosol] => ADP [cytosol] + H+ [cytosol] + Phosphatidylglycerophosphate (dihexadecanoyl, n-C16:0) [periplasm] + Phosphate [cytosol]
   Genes: k79_77_11

120. Phosphatidylglycerophosphate transport via ABC system (n-C16:1, periplasm)
   ATP [cytosol] + H2O [cytosol] + Phosphatidylglycerophosphate (dihexadec-9-enoyl, n-C16:1) [cytosol] => ADP [cytosol] + H+ [cytosol] + Phosphatidylglycerophosphate (dihexadec-9-enoyl, n-C16:1) [periplasm] + Phosphate [cytosol]
   Genes: k79_77_11

121. Phosphatidylglycerophosphate transport via ABC system (n-C18:0, periplasm)
   ATP [cytosol] + H2O [cytosol] + Phosphatidylglycerophosphate (dioctadecanoyl, n-C18:0) [cytosol] => ADP [cytosol] + H+ [cytosol] + Phosphatidylglycerophosphate (dioctadecanoyl, n-C18:0) [periplasm] + Phosphate [cytosol]
   Genes: k79_77_11

122. Phosphatidylglycerophosphate transport via ABC system (n-C18:1, periplasm)
   ATP [cytosol] + H2O [cytosol] + Phosphatidylglycerophosphate (dioctadec-11-enoyl, n-C18:1) [cytosol] => ADP [cytosol] + H+ [cytosol] + Phosphatidylglycerophosphate (dioctadec-11-enoyl, n-C18:1) [periplasm] + Phosphate [cytosol]
   Genes: k79_77_11

123. Phosphate transport in via three Na+ symporter (periplasm)
   3 Sodium [periplasm] + Phosphate [periplasm] => 3 Sodium [cytosol] + Phosphate [cytosol]
   Genes: k79_14_30

124. L-Prolinylglycine (Pro-Gly) transport via ABC system (periplasm)
   ATP [cytosol] + H2O [cytosol] + L-Prolinylglycine [periplasm] => ADP [cytosol] + H+ [cytosol] + Phosphate [cytosol] + L-Prolinylglycine [cytosol]
   Genes: (k79_110_17 and k79_110_18 and k79_110_19 and k79_110_20) or (k79_110_17 and k79_110_18 and k79_110_19 and k79_110_20 and k79_110_21) or (k79_110_17 and k79_110_18 and k79_110_19 and k79_110_20 and k79_73_43) or (k79_110_17 and k79_110_18 and k79_110_19 and k79_110_20 and k79_82_12)

125. L-proline transport via ABC system (periplasm)
   ATP [cytosol] + H2O [cytosol] + L-Proline [periplasm] => ADP [cytosol] + H+ [cytosol] + Phosphate [cytosol] + L-Proline [cytosol]
   Genes: k79_100_134 or k79_138_2 or k79_53_31 or k79_53_44 or (k79_36_11 and k79_6_6)

126. Pseudouridine transport via permease
   Pseudouridine [periplasm] => Pseudouridine [cytosol]
   Genes: k79_128_58

127. Putrescine transport via ABC system (periplasm), EC 3.6.3.31
   ATP [cytosol] + H2O [cytosol] + Putrescine [periplasm] => ADP [cytosol] + H+ [cytosol] + Phosphate [cytosol] + Putrescine [cytosol]
   Genes: k79_35_11 or k79_35_9 or (k79_35_11 and k79_63_22) or (k79_35_10 and k79_35_11 and k79_35_9) or (k79_35_10 and k79_45_31 and k79_63_23) or (k79_35_10 and k79_35_11 and k79_35_8 and k79_35_9) or (k79_35_10 and k79_35_11 and k79_35_9 and k79_63_25)

128. D-ribose transport via ABC system (periplasm), EC 3.6.3.17
   ATP [cytosol] + H2O [cytosol] + D-Ribose [periplasm] => ADP [cytosol] + H+ [cytosol] + Phosphate [cytosol] + D-Ribose [cytosol]
   Genes: k79_100_161 or k79_34_34

129. Salmochelin S4 transport via ABC system periplasm
   ATP [cytosol] + H2O [cytosol] + Salmochelin-S4 [cytosol] => ADP [cytosol] + H+ [cytosol] + Phosphate [cytosol] + Salmochelin-S4 [periplasm]
   Genes: k79_151_16 or k79_77_11

130. Sulfite transport via ABC system (periplasm)
   ATP [cytosol] + H2O [cytosol] + Sulfite [periplasm] => ADP [cytosol] + H+ [cytosol] + Phosphate [cytosol] + Sulfite [cytosol]
   Genes: k79_45_31 or (k79_16_46 and k79_77_118)

131. Sucrose transport via PEP:Pyr  (periplasm)
   Phosphoenolpyruvate [cytosol] + Sucrose [periplasm] => Pyruvate [cytosol] + Sucrose 6-phosphate [cytosol]
   Genes: k79_88_46 or (k79_45_20 and k79_45_22) or (k79_128_5 and k79_45_20 and k79_45_22)

132. D Tagatose transport via PEPPyr PTS periplasm
   Phosphoenolpyruvate [cytosol] + D-Tagatose [periplasm] => Pyruvate [cytosol] + D-Tagatose-1-phosphate [cytosol]
   Genes: k79_138_44 and k79_45_22

133. Thymidine transport in via proton symport (periplasm)
   H+ [periplasm] + Thymidine [periplasm] => H+ [cytosol] + Thymidine [cytosol]
   Genes: k79_128_58

134. L-threonine transport via ABC system (periplasm)
   ATP [cytosol] + H2O [cytosol] + L-Threonine [periplasm] => ADP [cytosol] + H+ [cytosol] + Phosphate [cytosol] + L-Threonine [cytosol]
   Genes: k79_138_2 or k79_146_9 or k79_151_21

135. Trinitrotoluene transport via diffusion  periplasm to cytosol  irreversible
   2 4 6 Trinitrotoluene [periplasm] => 2 4 6 Trinitrotoluene [cytosol]

136. Trehalose transport via PEP:Pyr PTS (periplasm), EC 2.7.1.69
   Phosphoenolpyruvate [cytosol] + Trehalose [periplasm] => Pyruvate [cytosol] + Alpha,alpha'-Trehalose 6-phosphate [cytosol]
   Genes: (k79_138_13 and k79_45_20) or (k79_45_20 and k79_45_22) or (k79_138_13 and k79_45_20 and k79_45_22)

137. Uric acid transporter
   H+ [periplasm] + Urate [periplasm] => H+ [cytosol] + Urate [cytosol]
   Genes: k79_83_38

138. Uracil transport in via proton symport (periplasm)
   H+ [periplasm] + Uracil [periplasm] => H+ [cytosol] + Uracil [cytosol]
   Genes: k79_77_84 or k79_83_38

139. Urea transport via facilitate diffusion (periplasm)
   Urea [periplasm] <=> Urea [cytosol]

140. Xanthine transport in via proton symport (periplasm)
   H+ [periplasm] + Xanthine [periplasm] => H+ [cytosol] + Xanthine [cytosol]
   Genes: k79_77_84 or k79_83_38

141. D-xylose transport via ABC system (periplasm)
   ATP [cytosol] + H2O [cytosol] + D-Xylose [periplasm] => ADP [cytosol] + H+ [cytosol] + Phosphate [cytosol] + D-Xylose [cytosol]
   Genes: k79_34_34

142. D-xylose transport in via proton symport (periplasm)
   H+ [periplasm] + D-Xylose [periplasm] => H+ [cytosol] + D-Xylose [cytosol]
   Genes: k79_134_38

143. Cadmium (Cd+2) transport out via proton antiport (periplasm)
   Cadmium [cytosol] + H+ [periplasm] + Potassium [periplasm] => Cadmium [periplasm] + H+ [cytosol] + Potassium [cytosol]
   Genes: k79_128_44

144. Ammonium transport out via K+ antiport (periplasm)
   Potassium [cytosol] + Ammonium [periplasm] => Potassium [periplasm] + Ammonium [cytosol]
   Genes: k79_151_26

145. Cobalt transport out via proton antiporter (periplasm)
   Co2+ [cytosol] + H+ [periplasm] + Potassium [periplasm] => Co2+ [periplasm] + H+ [cytosol] + Potassium [cytosol]
   Genes: k79_128_44

146. Iron(II) transport out via antiport (periplasm)
   Fe2+ [cytosol] + H+ [periplasm] + Potassium [periplasm] => Fe2+ [periplasm] + H+ [cytosol] + Potassium [cytosol]
   Genes: k79_128_44

147. Iron (II) transport via ABC system (GTP) (periplasm)
   Fe2+ [periplasm] + GTP [cytosol] + H2O [cytosol] => Fe2+ [cytosol] + GDP [cytosol] + H+ [cytosol] + Phosphate [cytosol]
   Genes: k79_19_83 or k79_60_4

148. Nickel transport out via antiport (periplasm)
   H+ [periplasm] + Potassium [periplasm] + Nickel [cytosol] => H+ [cytosol] + Potassium [cytosol] + Nickel [periplasm]
   Genes: k79_128_44

149. Zinc transport out via antiport (periplasm)
   H+ [periplasm] + Potassium [periplasm] + Zinc [cytosol] => H+ [cytosol] + Potassium [cytosol] + Zinc [periplasm]
   Genes: k79_128_44

150. D-carnitine transport via ABC system (periplasm)
   ATP [cytosol] + D-Carnitine [periplasm] + H2O [cytosol] => ADP [cytosol] + D-Carnitine [cytosol] + H+ [cytosol] + Phosphate [cytosol]
   Genes: k79_138_2 or k79_53_44

151. L-carnitine/D-carnitine antiporter (periplasm)
   D-Carnitine [cytosol] + L-Carnitine [periplasm] => D-Carnitine [periplasm] + L-Carnitine [cytosol]

152. Chromate transport via ABC system (periplasm)
   ATP [cytosol] + Chromate [periplasm] + H2O [cytosol] => ADP [cytosol] + Chromate [cytosol] + H+ [cytosol] + Phosphate [cytosol]
   Genes: k79_45_31 or (k79_16_46 and k79_77_118)

153. Chromate transport out via proton antiport (cytoplasm to periplasm)
   Chromate [cytosol] + H+ [periplasm] => Chromate [periplasm] + H+ [cytosol]
   Genes: k79_19_40

154. L-cysteine export via ABC system (cytoplasm to periplasm), EC 3.6.3.21
   ATP [cytosol] + L-Cysteine [cytosol] + H2O [cytosol] => ADP [cytosol] + L-Cysteine [periplasm] + H+ [cytosol] + Phosphate [cytosol]
   Genes: (k79_104_40 and k79_16_96) or (k79_151_15 and k79_16_96) or (k79_16_96 and k79_77_10)

155. L-cysteine uptake via ABC system (periplasm), EC 3.6.3.21
   ATP [cytosol] + L-Cysteine [periplasm] + H2O [cytosol] => ADP [cytosol] + L-Cysteine [cytosol] + H+ [cytosol] + Phosphate [cytosol]
   Genes: (k79_104_10 and k79_104_9 and k79_152_17) or (k79_104_9 and k79_152_17 and k79_6_6)

156. Formate transport via proton symport (uptake only, periplasm)
   Formate [periplasm] + H+ [periplasm] => Formate [cytosol] + H+ [cytosol]
   Genes: k79_105_6

157. Formate transport via diffusion (cytoplasm to periplasm)
   Formate [cytosol] => Formate [periplasm]
   Genes: k79_105_6

158. Glycine betaine transport via ABC system (periplasm)
   ATP [cytosol] + Glycine betaine [periplasm] + H2O [cytosol] => ADP [cytosol] + Glycine betaine [cytosol] + H+ [cytosol] + Phosphate [cytosol]
   Genes: k79_100_134 or k79_128_53 or k79_53_44 or k79_73_59 or (k79_73_10 and k79_83_83)

159. Glycine betaine transport via proton antiport (periplasm)
   Glycine betaine [cytosol] + H+ [periplasm] => Glycine betaine [periplasm] + H+ [cytosol]

160. Glycine transport in via sodium symport (periplasm)
   Glycine [periplasm] + Sodium [periplasm] => Glycine [cytosol] + Sodium [cytosol]
   Genes: k79_109_25

161. Glycine transport via facillitated diffusion
   Glycine [cytosol] <=> Glycine [periplasm]

162. Glutathione export via ABC system (cytoplasm to periplasm)
   ATP [cytosol] + Reduced glutathione [cytosol] + H2O [cytosol] => ADP [cytosol] + Reduced glutathione [periplasm] + H+ [cytosol] + Phosphate [cytosol]
   Genes: k79_77_11 or (k79_104_40 and k79_16_96) or (k79_151_15 and k79_16_96) or (k79_16_96 and k79_77_10)

163. Reduced glutathione via ABC system (periplasm)
   ATP [cytosol] + Reduced glutathione [periplasm] + H2O [cytosol] => ADP [cytosol] + Reduced glutathione [cytosol] + H+ [cytosol] + Phosphate [cytosol]
   Genes: (k79_109_96 and k79_110_20 and k79_110_21 and k79_73_41) or (k79_110_20 and k79_110_21 and k79_73_39 and k79_73_41) or (k79_110_20 and k79_73_39 and k79_73_41 and k79_82_12)

164. L-isoleucine transport via ABC system (periplasm)
   ATP [cytosol] + H2O [cytosol] + L-Isoleucine [periplasm] => ADP [cytosol] + H+ [cytosol] + L-Isoleucine [cytosol] + Phosphate [cytosol]
   Genes: k79_100_85 or k79_138_2 or k79_146_9 or k79_151_21 or (k79_36_11 and k79_6_6)

165. L-isoleucine transport out via proton antiport (periplasm)
   H+ [periplasm] + L-Isoleucine [cytosol] => H+ [cytosol] + L-Isoleucine [periplasm]
   Genes: k79_16_100

166. L-isoleucine reversible transport via proton symport (periplasm)
   H+ [periplasm] + L-Isoleucine [periplasm] => H+ [cytosol] + L-Isoleucine [cytosol]
   Genes: k79_128_86

167. L-leucine transport via ABC system (periplasm)
   ATP [cytosol] + H2O [cytosol] + L-Leucine [periplasm] => ADP [cytosol] + H+ [cytosol] + L-Leucine [cytosol] + Phosphate [cytosol]
   Genes: k79_100_85 or k79_138_2 or k79_146_9 or k79_151_21 or k79_53_31 or (k79_36_11 and k79_6_6)

168. L-leucine transport out via proton antiport (periplasm)
   H+ [periplasm] + L-Leucine [cytosol] => H+ [cytosol] + L-Leucine [periplasm]
   Genes: k79_16_100

169. L-leucine reversible transport via proton symport (periplasm)
   H+ [periplasm] + L-Leucine [periplasm] => H+ [cytosol] + L-Leucine [cytosol]
   Genes: k79_128_86

170. L-methionine transport via ABC system (periplasm)
   ATP [cytosol] + H2O [cytosol] + L-Methionine [periplasm] => ADP [cytosol] + H+ [cytosol] + L-Methionine [cytosol] + Phosphate [cytosol]
   Genes: (k79_36_11 and k79_6_6) or (k79_88_29 and k79_88_30) or (k79_53_42 and k79_53_43 and k79_53_44) or (k79_53_44 and k79_88_30 and k79_88_31) or (k79_88_29 and k79_88_30 and k79_88_31)

171. L-methionine tranport out via proton antiport (periplasm)
   H+ [periplasm] + L-Methionine [cytosol] => H+ [cytosol] + L-Methionine [periplasm]
   Genes: k79_16_100

172. Manganese transport in via permease (no H+)
   Manganese [cytosol] => Manganese [periplasm]
   Genes: k79_77_62

173. Manganese (Mn+2) transport in via proton symport (periplasm)
   H+ [periplasm] + Manganese [periplasm] => H+ [cytosol] + Manganese [cytosol]
   Genes: k79_138_26

174. Protoheme transport via ABC system  periplasm to cytosol
   ATP [cytosol] + H2O [cytosol] + Protoheme [periplasm] => ADP [cytosol] + H+ [cytosol] + Protoheme [cytosol] + Phosphate [cytosol]
   Genes: k79_100_11

175. Protoheme transport via ABC system (periplasm), EC 3.6.3.41
   ATP [cytosol] + H2O [cytosol] + Protoheme [cytosol] => ADP [cytosol] + H+ [cytosol] + Protoheme [periplasm] + Phosphate [cytosol]

176. Spermidine transport via ABC system (periplasm), EC 3.6.3.31
   ATP [cytosol] + H2O [cytosol] + Spermidine [periplasm] => ADP [cytosol] + H+ [cytosol] + Phosphate [cytosol] + Spermidine [cytosol]
   Genes: k79_35_9 or (k79_35_11 and k79_63_22) or (k79_35_10 and k79_45_31 and k79_63_23) or (k79_35_10 and k79_35_11 and k79_35_8 and k79_35_9)

177. Spermidine transport out via proton antiport (periplasm)
   H+ [periplasm] + Spermidine [cytosol] => H+ [cytosol] + Spermidine [periplasm]

178. L-valine transport via ABC system (periplasm)
   ATP [cytosol] + H2O [cytosol] + L-Valine [periplasm] => ADP [cytosol] + H+ [cytosol] + Phosphate [cytosol] + L-Valine [cytosol]
   Genes: k79_100_85 or k79_138_2 or k79_146_9 or k79_151_21 or (k79_36_11 and k79_6_6)

179. L-valine transport out via proton antiport (periplasm)
   H+ [periplasm] + L-Valine [cytosol] => H+ [cytosol] + L-Valine [periplasm]
   Genes: k79_16_100

180. L-valine reversible transport via proton symport (periplasm)
   H+ [periplasm] + L-Valine [periplasm] => H+ [cytosol] + L-Valine [cytosol]
   Genes: k79_128_86

Subsystem: Transport, Inner Membrane